Nucleotide salvage pathway in Staphylococcus aureus M1193
Subsystem of AGORA2 Staphylococcus aureus M1193, a genome-scale metabolic model of Staphylococcus aureus M1193, version 2.01. It holds 4 reactions and 4 genes.

- Adenine + 5-Phospho-alpha-D-ribose 1-diphosphate => AMP + Diphosphate in the cytosol. Adenine Phosphoribosyltransferase (EC 2.4.2.7, 2.4.2.8), encoded by I893_RS16045.
- Guanine + 5-Phospho-alpha-D-ribose 1-diphosphate => GMP + Diphosphate in the cytosol. Guanine Phosphoribosyltransferase (EC 2.4.2.22, 2.4.2.7, 2.4.2.8), encoded by I893_RS10540.
- Hypoxanthine + 5-Phospho-alpha-D-ribose 1-diphosphate => IMP + Diphosphate in the cytosol. Hypoxanthine Phosphoribosyltransferase (Hypoxanthine) (EC 2.4.2.8), encoded by I893_RS10540.
- 5-Phospho-alpha-D-ribose 1-diphosphate + uracil => Diphosphate + UMP in the cytosol. uracil phosphoribosyltransferase (EC 2.4.2.9), encoded by (I893_RS13895 or I893_RS05255) and I893_RS13895.

Genes: I893_RS16045, I893_RS10540, I893_RS13895, I893_RS05255